Listeria_grayi_DSM_20601 (opencobra/cobratoolbox): Tyrosine metabolism
Organism: Listeria grayi DSM 20601
3 reactions and 3 genes.

1. prephenate dehydrogenase (PPND), EC 1.3.1.12
   Nicotinamide adenine dinucleotide + Prephenate → 3-(4-hydroxyphenyl)pyruvate + carbon dioxide + Nicotinamide adenine dinucleotide - reduced  (cytosol)
   Genes: 525367.9.peg.1720

2. Tyrosine Transaminase (TYRTA), EC 2.6.1.1, 2.6.1.5, 2.6.1.57
   2-Oxoglutarate + L-tyrosine ⇌ 3-(4-hydroxyphenyl)pyruvate + L-glutamate(1-)  (cytosol)
   Genes: 525367.9.peg.1719 or 525367.9.peg.2380

3. PrephenateNADP+ oxidoreductase(decarboxylating) (PPND2), EC 1.3.1.13
   Nicotinamide adenine dinucleotide phosphate + Prephenate → 3-(4-hydroxyphenyl)pyruvate + carbon dioxide + Nicotinamide adenine dinucleotide phosphate - reduced  (cytosol)
   Genes: 525367.9.peg.1720

Genes: 525367.9.peg.1720, 525367.9.peg.1719, 525367.9.peg.2380